One subsystem of Bordetella_SEED_model (BioSystemsUM/merlinv4_paper), a genome-scale metabolic model of an organism or community that the file does not name: 12 reactions and 13 genes.
The model file names no subsystems; reactions are grouped by the subsystem or pathway that their identifiers have in BiGG, VMH, KEGG or MetaCyc, so a group may be only a fragment of its pathway.

1. (S)-2-Methyl-3-oxopropanoyl-CoA:pyruvate carboxyltransferase, EC 2.1.3.1
   Pyruvate + D-methylmalonyl-CoA <-> Oxaloacetate + Propionyl-CoA  (cytosol_0)
   Genes: BP2562 or BP0321

2. Malonyl CoA pyruvate carboxytransferase, EC 2.1.3.1
   Pyruvate + Malonyl-CoA <-> Acetyl-CoA + Oxaloacetate  (cytosol_0)
   Genes: BP0321 or BP2562

3. propanoyl CoA oxaloacetate C propanoyltransferase thioester hydrolysing 1 carboxyethyl forming, EC 2.3.3.5, 4.1.3.31
   H2O + Oxaloacetate + Propionyl-CoA -> CoA + H+ + 2-Methylcitrate  (cytosol_0)
   Genes: BP2368

4. 2-Hydroxybutane-1,2,3-tricarboxylate hydro-lyase, EC 4.2.1.79
   2-Methylcitrate <-> H2O + cis-2-Methylaconitate  (cytosol_0)
   Genes: BP2371

5. (2S,3R)-3-Hydroxybutane-1,2,3-tricarboxylate hydro-lyase, EC 4.2.1.99
   Methylisocitrate <-> H2O + cis-2-Methylaconitate  (cytosol_0)
   Genes: BP2014

6. propanoyl CoA phosphate propanoyltransferase, EC 2.3.1.-, 2.3.1.222, 2.3.1.8
   Phosphate + Propionyl-CoA <-> CoA + Propionyl phosphate  (cytosol_0)
   Genes: BP1004

7. ATP propanoate phosphotransferase, EC 2.7.2.1, 2.7.2.15
   ATP + Propionate <-> ADP + Propionyl phosphate  (cytosol_0)
   Genes: BP1003

8. 3 oxopropanoate NADP plus oxidoreductase CoA malonylating, EC 1.2.1.-, 1.2.1.18, 1.2.1.75
   NADP + CoA + 3-Oxopropanoate <-> NADPH + H+ + Malonyl-CoA  (cytosol_0)
   Genes: BP1484

9. glycerone phosphate phosphate lyase methylglyoxal forming, EC 4.2.3.3
   Glycerone-phosphate -> Phosphate + 2-Oxopropanal  (cytosol_0)
   Genes: BP1806

10. (S)-Methylmalonyl-CoA hydrolase, EC 3.1.2.17
   H2O + D-methylmalonyl-CoA <-> CoA + H+ + Methylmalonate  (cytosol_0)
   Genes: BP2807

11. 2-Hydroxybutyrate:NAD+ oxidoreductase, EC 1.1.1.27
   NAD + 2-Hydroxybutyrate <-> NADH + H+ + 2-Oxobutyrate  (cytosol_0)
   Genes: BP1669 or BP1293 or BP0484

12. propanoyl CoA formate C propanoyltransferase, EC 2.3.1.-, 2.3.1.54
   2-Oxobutyrate + CoA -> Formate + Propionyl-CoA  (cytosol_0)
   Genes: unknown gene

Genes: BP0321, BP2562, BP2368, BP1484, BP1806, BP1004, BP2371, BP1003, BP2014, BP2807, BP1669, BP1293, BP0484

Subsystem: Propanoate metabolism